Pathway: Tryptophan metabolism - Burkholderia pseudomallei A79A
KEGG pathway bpso00380
Organism: Burkholderia pseudomallei A79A (Prokaryotes > Bacteria > Betaproteobacteria > Burkholderia)
Projected from a reference pathway through KEGG orthologs, so not all of it need apply to this organism.
Class: Metabolism > Amino acid metabolism

## Reactions
  L-Tryptophan => L-Formylkynurenine. L-Tryptophan + Oxygen <=> L-Formylkynurenine (R00678, EC 1.13.11.11). Catalysed by tryptophan 2,3-dioxygenase: kynA (X996_3356).
  L-Formylkynurenine => L-Kynurenine. L-Formylkynurenine + H2O <=> Formate + L-Kynurenine (R01959, EC 3.5.1.9). Catalysed by arylformamidase: X996_2780; arylformamidase: kynB (X996_3354).
  3-Hydroxy-L-kynurenine => 3-Hydroxyanthranilate. 3-Hydroxy-L-kynurenine + H2O <=> 3-Hydroxyanthranilate + L-Alanine (R02668, EC 3.7.1.3). Catalysed by kynureninase: kynU (X996_3355).
  3-Hydroxyanthranilate => Cinnavalininate. 2 3-Hydroxyanthranilate + 4 Oxygen <=> Cinnavalininate + 2 Superoxide + 2 Hydrogen peroxide + 2 H+ (R02670, EC 1.11.1.21, 1.11.1.6). Catalysed by catalase: X996_605, X996_4232, X996_5290; catalase-peroxidase: katG (X996_1293).
  Indole-3-acetaldehyde => Indole-3-acetate. Indole-3-acetaldehyde + NAD+ + H2O <=> Indole-3-acetate + NADH + H+ (R02678, EC 1.2.1.3). Catalysed by aldehyde dehydrogenase (NAD+): X996_3181, X996_2257.
  (Indol-3-yl)acetamide => Indole-3-acetate. (Indol-3-yl)acetamide + H2O <=> Indole-3-acetate + Ammonia (R03096, EC 3.5.1.4, 3.5.1.-). Catalysed by amidase: X996_4147, X996_5188, X996_3034, X996_827; indoleacetamide hydrolase: mdlY (X996_5382).
  L-Formylkynurenine => Formylanthranilate. L-Formylkynurenine + H2O <=> Formylanthranilate + L-Alanine (R03936, EC 3.7.1.3). Catalysed by kynureninase: kynU.
  Formylanthranilate => Anthranilate. Formylanthranilate + H2O <=> Formate + Anthranilate (R00988, EC 3.5.1.9). Catalysed by arylformamidase: X996_2780; arylformamidase: kynB.
  L-Kynurenine => Anthranilate. L-Kynurenine + H2O <=> Anthranilate + L-Alanine (R00987, EC 3.7.1.3). Catalysed by kynureninase: kynU.
  2-Oxoadipate => Glutaryl-CoA. 2-Oxoadipate + CoA + NAD+ <=> Glutaryl-CoA + CO2 + NADH + H+ (R01933, EC 1.2.1.-). Catalysed by dihydrolipoyl dehydrogenase: lpdA (X996_2631), lpdA (X996_5231), lpdA (X996_1868); 2-oxoglutarate dehydrogenase E2 component (dihydrolipoamide succinyltransferase): sucB (X996_2632).
  Glutaryl-CoA => Crotonoyl-CoA. Glutaryl-CoA + Electron-transferring flavoprotein <=> Crotonoyl-CoA + Reduced electron-transferring flavoprotein + CO2 (R02488, EC 1.3.8.6). Catalysed by glutaryl-CoA dehydrogenase: X996_1411.
  Crotonoyl-CoA => (S)-3-Hydroxybutanoyl-CoA. (S)-3-Hydroxybutanoyl-CoA <=> Crotonoyl-CoA + H2O (R03026, EC 4.2.1.17). Catalysed by enoyl-CoA hydratase: X996_1089; 3-hydroxyacyl-CoA dehydrogenase / enoyl-CoA hydratase / 3-hydroxybutyryl-CoA epimerase: X996_614.
  (S)-3-Hydroxybutanoyl-CoA => Acetoacetyl-CoA. (S)-3-Hydroxybutanoyl-CoA + NAD+ <=> Acetoacetyl-CoA + NADH + H+ (R01975, EC 1.1.1.35). Catalysed by 3-hydroxyacyl-CoA dehydrogenase / enoyl-CoA hydratase / 3-hydroxybutyryl-CoA epimerase: X996_614.
  Acetoacetyl-CoA => Acetyl-CoA. 2 Acetyl-CoA <=> CoA + Acetoacetyl-CoA (R00238, EC 2.3.1.16, 2.3.1.9). Catalysed by acetyl-CoA C-acetyltransferase: X996_615, X996_307, X996_2241, X996_2247, X996_2130.
  5-Hydroxy-N-formylkynurenine => 5-Hydroxykynurenine. 5-Hydroxy-N-formylkynurenine + H2O <=> 5-Hydroxykynurenine + Formate (R04911, EC 3.5.1.9). Catalysed by arylformamidase: X996_2780; arylformamidase: kynB.
  5-Hydroxyindoleacetaldehyde => 5-Hydroxyindoleacetate. 5-Hydroxyindoleacetaldehyde + NAD+ + H2O <=> 5-Hydroxyindoleacetate + H+ + NADH (R04903, EC 1.2.1.3). Catalysed by aldehyde dehydrogenase (NAD+): X996_3181, X996_2257.
